One subsystem of EMBL GEMs Gracilibacillus timonensis Marseille P2481, a genome-scale metabolic model of Gracilibacillus timonensis Marseille P2481: 5 reactions and 2 genes.
The model file names no subsystems; reactions are grouped by the subsystem or pathway that their identifiers have in BiGG, VMH, KEGG or MetaCyc, so a group may be only a fragment of its pathway.

1. Allantoinase, EC 3.5.2.5
   Allantoin + H2O → Allantoate + H+  (cytosol)
   Genes: WP_066189609.1

2. Nitric oxide dioxygenase, EC 1.14.12.17
   NADH + 2 Nitric oxide + 2 O2 → H+ + NAD+ + 2 Nitrate  (cytosol)
   Genes: WP_066195218.1

3. Nitric oxide dioxygenase, EC 1.14.12.17
   NADPH + 2 Nitric oxide + 2 O2 → H+ + NADP+ + 2 Nitrate  (cytosol)
   Genes: WP_066195218.1

4. Nitrite Reductase (Ubiquinole-8, periplasm)
   3 Ubiquinol-8 [cytosol] + 2 H+ [periplasm] + Nitrite [periplasm] → 3 Ubiquinone-8 [cytosol] + 2 H2O [periplasm] + Ammonium [periplasm]

5. Ureidoglycolate hydrolase, EC 3.5.3.19
   2 H+ + H2O + (-)-Ureidoglycolate → CO2 + Glyoxylate + 2 Ammonium  (cytosol)

Subsystem: Nitrogen metabolism